# D-Amino acid metabolism - Stenotrophomonas sp. MYb57
KEGG pathway stem00470
Organism: Stenotrophomonas sp. MYb57 (Prokaryotes > Bacteria > other Gammaproteobacteria > Stenotrophomonas)
Genes are placed on KEGG's reference pathway by orthology. The organism may not use every step.
Class: Metabolism > Metabolism of other amino acids

Reactions:
* L-Arginine <=> D-Arginine (R00567, EC 5.1.1.10). Catalysed by amino-acid racemase: CLM74_14780.
* L-Alanine <=> D-Alanine (R00401, EC 5.1.1.1). Catalysed by alanine racemase: alr (CLM74_02410).
* D-Alanine => D-Alanyl-D-alanine. ATP + 2 D-Alanine <=> ADP + Orthophosphate + D-Alanyl-D-alanine (R01150, EC 6.3.2.4). Catalysed by D-alanine-D-alanine ligase: CLM74_00940, CLM74_03365.
* L-Glutamine <=> D-Glutamine (R00579, EC 5.1.1.10). Catalysed by amino-acid racemase: CLM74_14780.
* N-Acetyl-D-glutamate <=> N-Acetyl-L-glutamate (R13097, EC 5.1.1.25). Catalysed by L-Ala-D/L-Glu epimerase / N-acetyl-D-glutamate racemase: CLM74_01885.
* L-Serine <=> D-Serine (R00589, EC 5.1.1.10). Catalysed by amino-acid racemase: CLM74_14780.
* L-Ornithine <=> D-Ornithine (R00672, EC 5.1.1.10). Catalysed by amino-acid racemase: CLM74_14780.
* D-Phenylalanine => Phenylpyruvate. D-Phenylalanine + H2O + Quinone <=> Phenylpyruvate + Ammonia + Hydroquinone (R01374, EC 1.4.5.1). Catalysed by D-amino-acid dehydrogenase: CLM74_02405.
* L-Cysteine <=> D-Cysteine (R00903, EC 5.1.1.10). Catalysed by amino-acid racemase: CLM74_14780.
* LL-2,6-Diaminoheptanedioate <=> meso-2,6-Diaminoheptanedioate (R02735, EC 5.1.1.7). Catalysed by diaminopimelate epimerase: CLM74_18265.
* meso-2,6-Diaminoheptanedioate => L-Lysine. meso-2,6-Diaminoheptanedioate <=> L-Lysine + CO2 (R00451, EC 4.1.1.20). Catalysed by bifunctional diaminopimelate decarboxylase / aspartate kinase: lysA (CLM74_05410).
* L-Lysine <=> D-Lysine (R00460, EC 5.1.1.10). Catalysed by amino-acid racemase: CLM74_14780.
